Inositol phosphate metabolism in Helicobacter pylori Hp P 16
Subsystem of AGORA2 Helicobacter pylori Hp P 16, a genome-scale metabolic model of Helicobacter pylori Hp P 16, version 2.01. It holds 3 reactions and 4 genes.
Reactions are grouped by the subsystem they have in other AGORA2 strains.

reaction | equation | compartment | EC | gene rule | PMID
MI145PK: Inositol-1, 4, 5-Trisphosphate 3-Kinase | ATP + 1D-myo-inositol 1,4,5-trisphosphate(6-) -> ADP + proton + 1D-myo-inositol 1,3,4,5-tetrakisphosphate(8-) | cytoplasm | - | AYS05_RS01505 or WP_000833976.1 | -
MINOHPPH: myo-Inositol-hexakisphosphate 6-phosphohydrolase | Water + myo-inositol hexakisphosphate(12-) <-> myo-inositol 1,3,4,5,6-pentakisphosphate(10-) + hydrogenphosphate | cytoplasm | - | AYS05_RS03725 | -
PMIPPT: ATP:1-phosphatidyl-1D-myo-inositol-4-phosphate 5-phosphotransferase | ATP + 1-phosphatidyl-1D-myo-inositol 4-phosphate(3-) <-> ADP + proton + phosphatidylinositol 4,5-bisphosphate | cytoplasm | - | WP_001164265.1 | -